Benzoate degradation in an organism or community that the file does not name
Subsystem of Psychrobacter_sp_A1_bc48_testmultiplegenomes (TheMEMOLab/SalmonMicrobialGenomeAtlas_SMGA), a genome-scale metabolic model of an organism or community that the file does not name. It holds 4 reactions and 5 genes.

1. 4-carboxymuconolactone decarboxylase (CMLDC), EC 4.1.1.44
   2-Carboxy-2,5-dihydro-5-oxofuran-2-acetate + H+ => 5-Oxo-4,5-dihydrofuran-2-acetate + CO2  (cytosol)
   Genes: Psychrobacter_sp._A1_bc48__testmultiplegenomes.RAST.CDS.2326

2. 3-oxoadipate enol-lactone hydrolase (OXOAEL), EC 3.1.1.24
   5-Oxo-4,5-dihydrofuran-2-acetate + H2O => 3-Oxoadipate + H+  (cytosol)
   Genes: Psychrobacter_sp._A1_bc48__testmultiplegenomes.RAST.CDS.2320

3. 3-oxoadipate CoA-transferase (3OADPCOAT), EC 2.8.3.6
   3-Oxoadipate + Succinyl-CoA => 3-Oxoadipyl-CoA + Succinate  (cytosol)
   Genes: Psychrobacter_sp._A1_bc48__testmultiplegenomes.RAST.CDS.1249 or Psychrobacter_sp._A1_bc48__testmultiplegenomes.RAST.CDS.1248

4. 3-oxoadipyl-CoA thiolase (3OXCOAT), EC 2.3.1.16, 2.3.1.174
   CoA + 3-Oxoadipyl-CoA => Acetyl-CoA + Succinyl-CoA  (cytosol)
   Genes: Psychrobacter_sp._A1_bc48__testmultiplegenomes.RAST.CDS.1429